Pathway: Metabolic pathways - Parageobacillus thermoglucosidasius C56-YS93 (part 8 of 8)
KEGG pathway gth01100
Organism: Parageobacillus thermoglucosidasius C56-YS93 (Prokaryotes > Bacteria > Bacilli > Parageobacillus)
Projected from a reference pathway through KEGG orthologs, so not all of it need apply to this organism.

Further reactions:
- alpha-Kojibiosyldiacylglycerol <=> Glycerophosphoglycoglycerolipid. Phosphatidylglycerol + alpha-Kojibiosyldiacylglycerol <=> 1,2-Diacyl-sn-glycerol + Glycerophosphoglycoglycerolipid (R10849, EC 2.7.8.20). Catalysed by lipoteichoic acid synthase: Geoth_0222.
- N-Acetyl-D-glucosamine 6-phosphate <=> D-Glucosamine 6-phosphate. N-Acetyl-D-glucosamine 6-phosphate + H2O <=> D-Glucosamine 6-phosphate + Acetate (R02059, EC 3.5.1.25). Catalysed by N-acetylglucosamine-6-phosphate deacetylase: Geoth_1391.
- N-Acetyl-D-glucosamine 6-phosphate <=> N-Acetylmuramic acid 6-phosphate. (R)-Lactate + N-Acetyl-D-glucosamine 6-phosphate <=> N-Acetylmuramic acid 6-phosphate + H2O (R08555, EC 4.2.1.126). Catalysed by N-acetylmuramic acid 6-phosphate etherase: Geoth_2342.
- 3-(Methylthio)propanoate <=> 1,2-Dihydroxy-5-(methylthio)pent-1-en-3-one. 1,2-Dihydroxy-5-(methylthio)pent-1-en-3-one + Oxygen <=> 3-(Methylthio)propanoate + Formate + CO (R07363, EC 1.13.11.53). Catalysed by 1,2-dihydroxy-3-keto-5-methylthiopentene dioxygenase: Geoth_2935.
- Lactosylceramide <=> Globotriaosylceramide. H2O + Globotriaosylceramide <=> D-Galactose + Lactosylceramide (R05961, EC 3.2.1.22). Catalysed by alpha-galactosidase: Geoth_1518.
- CDP-diacylglycerol <=> Phosphatidylglycerophosphate. CDP-diacylglycerol + sn-Glycerol 3-phosphate <=> CMP + Phosphatidylglycerophosphate (R01801, EC 2.7.8.5). Catalysed by CDP-diacylglycerol---glycerol-3-phosphate 3-phosphatidyltransferase: Geoth_2626.
- Phosphatidylglycerophosphate <=> Phosphatidylglycerol. Phosphatidylglycerophosphate + H2O <=> Phosphatidylglycerol + Orthophosphate (R02029, EC 3.1.3.27). Catalysed by phosphatidylglycerophosphatase: Geoth_1150.
- Cardiolipin <=> Phosphatidylglycerol. 2 Phosphatidylglycerol <=> Cardiolipin + Glycerol (R07390, EC 2.7.8.-). Catalysed by cardiolipin synthase A/B: Geoth_3045, Geoth_3846.
- D-Glucose 6-phosphate <=> D-Glucose. ATP + D-Glucose <=> ADP + D-Glucose 6-phosphate (R00299, EC 2.7.1.2). Catalysed by glucokinase: Geoth_1233.
- D-Glucose 6-phosphate <=> D-Fructose 6-phosphate (R00771, EC 5.3.1.9). Catalysed by glucose-6-phosphate isomerase: Geoth_0632, Geoth_3118.
- D-Ornithine <=> 5-Amino-2-oxopentanoic acid. D-Ornithine + 2-Oxo acid <=> 5-Amino-2-oxopentanoic acid + D-Amino acid (R02459, EC 2.6.1.21). Catalysed by D-alanine transaminase: Geoth_3156.
- Glutathione <=> Cys-Gly. Glutathione + H2O <=> Cys-Gly + L-Glutamate (R00494, EC 3.4.19.13). Catalysed by gamma-glutamyltranspeptidase / glutathione hydrolase: Geoth_3784.
- Cys-Gly <=> Glycine + L-Cysteine. Cys-Gly + H2O <=> L-Cysteine + Glycine (R00899, EC 3.4.11.1). Catalysed by leucyl aminopeptidase: Geoth_0617.
- Glutathione <=> (5-L-Glutamyl)-L-amino acid. Glutathione + L-Amino acid <=> Cys-Gly + (5-L-Glutamyl)-L-amino acid (R01262, EC 2.3.2.2). Catalysed by gamma-glutamyltranspeptidase / glutathione hydrolase: Geoth_3784.
- R-S-Glutathione <=> R-S-Cysteinylglycine. R-S-Glutathione + H2O <=> R-S-Cysteinylglycine + L-Glutamate (R03916, EC 2.3.2.2). Catalysed by gamma-glutamyltranspeptidase / glutathione hydrolase: Geoth_3784.
- R-S-Cysteinylglycine <=> S-Substituted L-cysteine. R-S-Cysteinylglycine + H2O <=> S-Substituted L-cysteine + Glycine (R04951, EC 3.4.11.1). Catalysed by leucyl aminopeptidase: Geoth_0617.
- Glutathione disulfide <=> Glutathione. Hydrogen peroxide + 2 Glutathione <=> Glutathione disulfide + 2 H2O (R00274, EC 1.11.1.9). Catalysed by glutathione peroxidase: Geoth_2090, Geoth_2152.
- Nitroalkane <=> Nitrite. Ethylnitronate + Oxygen + Reduced FMN <=> Acetaldehyde + Nitrite + FMN + H2O (R00025, EC 1.13.12.16). Catalysed by nitronate monooxygenase: Geoth_2274.
- (R)-Malate <=> Pyruvate. (R)-Malate + NAD+ <=> Pyruvate + CO2 + NADH + H+ (R00215, EC 1.1.1.83). Catalysed by tartrate dehydrogenase/decarboxylase / D-malate dehydrogenase: Geoth_3881.
- 4-Hydroxy-2-oxoglutarate <=> Glyoxylate. 4-Hydroxy-2-oxoglutarate <=> Pyruvate + Glyoxylate (R00470, EC 4.1.3.42). Catalysed by 2-dehydro-3-deoxyphosphogluconate aldolase / (4S)-4-hydroxy-2-oxoglutarate aldolase: Geoth_2256.
- L-Asparagine <=> L-Aspartate. L-Asparagine + H2O <=> L-Aspartate + Ammonia (R00485, EC 3.5.1.1). Catalysed by L-asparaginase: Geoth_1431.
- Formamide <=> Ammonia. Formamide + H2O <=> Formate + Ammonia (R00524, EC 3.5.1.49). Catalysed by formamidase: Geoth_2502.
- Nitrile <=> Ammonia. Nitrile + 2 H2O <=> Carboxylate + Ammonia (R00540, EC 3.5.5.1). Catalysed by nitrilase: Geoth_2087.
- L-Asparagine <=> L-Aspartate. ATP + L-Aspartate + L-Glutamine + H2O <=> AMP + Diphosphate + L-Asparagine + L-Glutamate (R00578, EC 6.3.5.4). Catalysed by asparagine synthase (glutamine-hydrolysing): Geoth_0813, Geoth_3126.
- ITP <=> IDP. ITP + H2O <=> IDP + Orthophosphate (R00719, EC 3.6.1.73). Catalysed by inosine/xanthosine triphosphatase: Geoth_0841.
- ITP <=> IMP. ITP + H2O <=> IMP + Diphosphate (R00720, EC 3.6.1.66). Catalysed by XTP/dITP diphosphohydrolase: Geoth_0976.
- ITP <=> IDP. ATP + IDP <=> ADP + ITP (R00722, EC 2.7.4.6). Catalysed by nucleoside-diphosphate kinase: Geoth_1461.
- Ethanol <=> Acetaldehyde. Ethanol + NAD+ <=> Acetaldehyde + NADH + H+ (R00754, EC 1.1.1.1). Catalysed by acetaldehyde dehydrogenase / alcohol dehydrogenase: Geoth_3897; alcohol dehydrogenase, propanol-preferring: Geoth_2925, Geoth_3108, Geoth_3823.
- Maltose 6'-phosphate <=> D-Glucose 6-phosphate. H2O + Maltose 6'-phosphate <=> D-Glucose + D-Glucose 6-phosphate (R00838, EC 3.2.1.122). Catalysed by maltose-6'-phosphate glucosidase: Geoth_3523.
- D-Ribose <=> D-Ribose 5-phosphate. ATP + D-Ribose <=> ADP + D-Ribose 5-phosphate (R01051, EC 2.7.1.15). Catalysed by ribokinase: Geoth_0234.
- ADP-ribose <=> D-Ribose 5-phosphate. ADP-ribose + H2O <=> AMP + D-Ribose 5-phosphate (R01054, EC 3.6.1.13, 3.6.1.-). Catalysed by ADP-ribose diphosphatase: Geoth_1347.
- Butanal <=> Butanoyl-CoA. Butanal + CoA + NAD+ <=> Butanoyl-CoA + NADH + H+ (R01172, EC 1.2.1.10). Catalysed by acetaldehyde dehydrogenase (acetylating): Geoth_3234; acetaldehyde dehydrogenase / alcohol dehydrogenase: Geoth_3897; acetaldehyde dehydrogenase: Geoth_1678, Geoth_1948.
- Butanoylphosphate <=> Butanoyl-CoA. Butanoyl-CoA + Orthophosphate <=> CoA + Butanoylphosphate (R01174, EC 2.3.1.19). Catalysed by phosphate butyryltransferase: Geoth_1304.
- O-Acetyl-L-homoserine <=> L-Homocysteine. O-Acetyl-L-homoserine + Hydrogen sulfide <=> L-Homocysteine + Acetate (R01287, EC 2.5.1.49). Catalysed by O-acetylhomoserine (thiol)-lyase: Geoth_3580.
- 2-Oxosuccinamate <=> Oxaloacetate. 2-Oxosuccinamate + H2O <=> Oxaloacetate + Ammonia (R00348, EC 3.5.1.3). Catalysed by omega-amidase: Geoth_2940.
- Acyl-[acyl-carrier protein] <=> trans-2,3-Dehydroacyl-[acyl-carrier protein]. Acyl-[acyl-carrier protein] + NADP+ <=> trans-2,3-Dehydroacyl-[acyl-carrier protein] + NADPH + H+ (R01404, EC 1.3.1.10, 1.3.1.104). Catalysed by enoyl-[acyl-carrier protein] reductase I: Geoth_3031; enoyl-[acyl-carrier protein] reductase III: Geoth_3364.
- 1,4-beta-D-Xylan <=> D-Xylose. D-Xylose + 1,4-beta-D-Xylan <=> 1,4-beta-D-Xylan + H2O (R01433, EC 3.2.1.37). Catalysed by xylan 1,4-beta-xylosidase: Geoth_2258; xylan 1,4-beta-xylosidase: Geoth_2265.
- D-Xylose <=> D-Xylulose (R01432, EC 5.3.1.5). Catalysed by xylose isomerase: Geoth_2243.
- Cob(I)alamin <=> Cobamide coenzyme. ATP + Cob(I)alamin <=> Triphosphate + Cobamide coenzyme (R01492, EC 2.5.1.17). Catalysed by cob(I)alamin adenosyltransferase: Geoth_1407; cob(I)alamin adenosyltransferase: Geoth_2166.
- Deoxycytidine <=> dCMP. dCMP + H2O <=> Deoxycytidine + Orthophosphate (R01664, EC 3.1.3.5). Catalysed by 5'-nucleotidase: Geoth_2116.
- Deoxycytidine <=> dCMP. ATP + Deoxycytidine <=> ADP + dCMP (R01666, EC 2.7.1.74). Catalysed by deoxyadenosine/deoxycytidine kinase: Geoth_0035.
- Butanoylphosphate <=> Butanoic acid. ATP + Butanoic acid <=> ADP + Butanoylphosphate (R01688, EC 2.7.2.7). Catalysed by butyrate kinase: Geoth_1306.
- (R)-S-Lactoylglutathione <=> (R)-Lactate. (R)-S-Lactoylglutathione + H2O <=> Glutathione + (R)-Lactate (R01736, EC 3.1.2.6). Catalysed by hydroxyacylglutathione hydrolase: Geoth_1237.
- O-Acetyl-L-homoserine <=> L-Homoserine. Acetyl-CoA + L-Homoserine <=> CoA + O-Acetyl-L-homoserine (R01776, EC 2.3.1.31). Catalysed by homoserine O-succinyltransferase/O-acetyltransferase: Geoth_2155.
- O-Acetyl-L-homoserine <=> L-Homocysteine. O-Acetyl-L-homoserine + Thiosulfate + Thioredoxin + H+ <=> L-Homocysteine + Sulfite + Thioredoxin disulfide + Acetate (R02026). Catalysed by cystathionine gamma-synthase: Geoth_3010; O-acetylhomoserine (thiol)-lyase: Geoth_3580.
- Imidazole-4-acetaldehyde <=> Imidazole-4-acetate. Imidazole-4-acetaldehyde + NAD+ + H2O <=> Imidazole-4-acetate + NADH + H+ (R04065, EC 1.2.1.3). Catalysed by aldehyde dehydrogenase (NAD+): Geoth_1583, Geoth_2974.
- D-Mannitol 1-phosphate <=> D-Fructose 6-phosphate. D-Mannitol 1-phosphate + NAD+ <=> D-Fructose 6-phosphate + NADH + H+ (R00758, EC 1.1.1.17). Catalysed by mannitol-1-phosphate 5-dehydrogenase: Geoth_2323.
- (S)-Lactaldehyde <=> Methylglyoxal. (S)-Lactaldehyde + NADP+ <=> Methylglyoxal + NADPH + H+ (R02260, EC 1.1.1.283). Catalysed by methylglyoxal/glyoxal reductase: Geoth_3301.
- (S)-Lactaldehyde <=> Methylglyoxal. (S)-Lactaldehyde + NAD+ <=> Methylglyoxal + NADH + H+ (R10715, EC 1.1.1.6). Catalysed by glycerol dehydrogenase: Geoth_2976.
- Nicotinamide-beta-riboside <=> Nicotinamide. Nicotinamide-beta-riboside + Orthophosphate <=> Nicotinamide + alpha-D-Ribose 1-phosphate (R02294, EC 2.4.2.1). Catalysed by purine-nucleoside phosphorylase: Geoth_1354; purine-nucleoside phosphorylase: Geoth_1759.
- Nicotinamide-beta-riboside <=> Nicotinamide D-ribonucleotide. Nicotinamide D-ribonucleotide + H2O <=> Nicotinamide-beta-riboside + Orthophosphate (R02323, EC 3.1.3.5). Catalysed by 5'-nucleotidase: Geoth_2116.
- Nicotinamide D-ribonucleotide <=> NAD+. ATP + Nicotinamide D-ribonucleotide <=> Diphosphate + NAD+ (R00137, EC 2.7.7.18). Catalysed by nicotinate-nucleotide adenylyltransferase: Geoth_1154.
- Propane-1,2-diol <=> Propanal. Propane-1,2-diol <=> Propanal + H2O (R02376, EC 4.2.1.28). Catalysed by propanediol dehydratase large subunit: Geoth_1927; propanediol dehydratase medium subunit: Geoth_1928; propanediol dehydratase small subunit: Geoth_1929.
- L-Rhamnose <=> L-Rhamnulose (R02437, EC 5.3.1.14). Catalysed by L-rhamnose isomerase: Geoth_3552.
- L-Rhamnulose 1-phosphate <=> Glycerone phosphate. L-Rhamnulose 1-phosphate <=> Glycerone phosphate + (S)-Lactaldehyde (R02263, EC 4.1.2.19). Catalysed by rhamnulose-1-phosphate aldolase: Geoth_3551.
- Deoxycytidine <=> Deoxyuridine. Deoxycytidine + H2O <=> Deoxyuridine + Ammonia (R02485, EC 3.5.4.5). Catalysed by cytidine deaminase: Geoth_1187.
- Deoxyuridine <=> dUMP. ATP + Deoxyuridine <=> ADP + dUMP (R02099, EC 2.7.1.21). Catalysed by thymidine kinase: Geoth_3828.
- Deoxyuridine <=> dUMP. dUMP + H2O <=> Deoxyuridine + Orthophosphate (R02102, EC 3.1.3.5). Catalysed by 5'-nucleotidase: Geoth_2116.
- Deoxyuridine <=> Uracil. Deoxyuridine + Orthophosphate <=> Uracil + 2-Deoxy-D-ribose 1-phosphate (R02484, EC 2.4.2.2, 2.4.2.1). Catalysed by pyrimidine-nucleoside phosphorylase: Geoth_1355; purine-nucleoside phosphorylase: Geoth_1354; purine-nucleoside phosphorylase: Geoth_1759.
- (R)-S-Lactoylglutathione <=> Methylglyoxal. (R)-S-Lactoylglutathione <=> Glutathione + Methylglyoxal (R02530, EC 4.4.1.5). Catalysed by lactoylglutathione lyase: Geoth_2538.
- Mannitol <=> D-Mannitol 1-phosphate. Protein N(pi)-phospho-L-histidine + Mannitol <=> Protein histidine + D-Mannitol 1-phosphate (R02704, EC 2.7.1.197). Catalysed by mannitol PTS system EIIA component: Geoth_2324; mannitol PTS system EIICBA or EIICB component: Geoth_2326.
- beta-D-Fructose 6-phosphate <=> alpha-D-Glucose 6-phosphate. alpha-D-Glucose 6-phosphate <=> beta-D-Fructose 6-phosphate (R02740, EC 5.3.1.9). Catalysed by glucose-6-phosphate isomerase: Geoth_0632, Geoth_3118.
- 2-Deoxy-D-ribose 1-phosphate <=> 2-Deoxy-D-ribose 5-phosphate (R02749, EC 5.4.2.7). Catalysed by phosphopentomutase: Geoth_1353.
- 2-Deoxy-D-ribose 5-phosphate <=> D-Glyceraldehyde 3-phosphate. 2-Deoxy-D-ribose 5-phosphate <=> D-Glyceraldehyde 3-phosphate + Acetaldehyde (R01066, EC 4.1.2.4). Catalysed by deoxyribose-phosphate aldolase: Geoth_1177.
- 2-Deoxy-D-ribose 5-phosphate <=> Deoxyribose. 2-Deoxy-D-ribose 5-phosphate + ADP <=> Deoxyribose + ATP (R02750, EC 2.7.1.15). Catalysed by ribokinase: Geoth_0234.
- 3-Oxoacyl-[acyl-carrier protein] <=> (3R)-3-Hydroxyacyl-[acyl-carrier protein]. (3R)-3-Hydroxyacyl-[acyl-carrier protein] + NADP+ <=> 3-Oxoacyl-[acyl-carrier protein] + NADPH + H+ (R02767, EC 1.1.1.100). Catalysed by 3-oxoacyl-[acyl-carrier protein] reductase: Geoth_0885, Geoth_1858, Geoth_2630, Geoth_2732, Geoth_2894.
- (3R)-3-Hydroxyacyl-[acyl-carrier protein] <=> trans-2,3-Dehydroacyl-[acyl-carrier protein]. (3R)-3-Hydroxyacyl-[acyl-carrier protein] <=> trans-2,3-Dehydroacyl-[acyl-carrier protein] + H2O (R10208, EC 4.2.1.59). Catalysed by 3-hydroxyacyl-[acyl-carrier-protein] dehydratase: Geoth_3776.
- UDP-N-acetylmuramoyl-L-alanine <=> UDP-N-acetylmuramoyl-L-alanyl-D-glutamate. ATP + UDP-N-acetylmuramoyl-L-alanine + D-Glutamate <=> ADP + Orthophosphate + UDP-N-acetylmuramoyl-L-alanyl-D-glutamate (R02783, EC 6.3.2.9). Catalysed by UDP-N-acetylmuramoylalanine--D-glutamate ligase: Geoth_2798.
- UDP-N-acetylmuramoyl-L-alanyl-gamma-D-glutamyl-L-lysine <=> UDPMurNAc(oyl-L-Ala-D-gamma-Glu-L-Lys-D-Ala-D-Ala). ATP + UDP-N-acetylmuramoyl-L-alanyl-gamma-D-glutamyl-L-lysine + D-Alanyl-D-alanine <=> ADP + Orthophosphate + UDPMurNAc(oyl-L-Ala-D-gamma-Glu-L-Lys-D-Ala-D-Ala) (R04573, EC 6.3.2.10). Catalysed by UDP-N-acetylmuramoyl-tripeptide--D-alanyl-D-alanine ligase: Geoth_3708.
- UDPMurNAc(oyl-L-Ala-D-gamma-Glu-L-Lys-D-Ala-D-Ala) <=> MurAc(oyl-L-Ala-D-gamma-Glu-L-Lys-D-Ala-D-Ala)-diphospho-undecaprenol. UDPMurNAc(oyl-L-Ala-D-gamma-Glu-L-Lys-D-Ala-D-Ala) + di-trans,poly-cis-Undecaprenyl phosphate <=> UMP + MurAc(oyl-L-Ala-D-gamma-Glu-L-Lys-D-Ala-D-Ala)-diphospho-undecaprenol (R05629, EC 2.7.8.13). Catalysed by phospho-N-acetylmuramoyl-pentapeptide-transferase: Geoth_2799.
- MurAc(oyl-L-Ala-D-gamma-Glu-L-Lys-D-Ala-D-Ala)-diphospho-undecaprenol <=> Undecaprenyl-diphospho-N-acetylmuramoyl-(N-acetylglucosamine)-L-alanyl-gamma-D-glutamyl-L-lysyl-D-alanyl-D-alanine. MurAc(oyl-L-Ala-D-gamma-Glu-L-Lys-D-Ala-D-Ala)-diphospho-undecaprenol + UDP-N-acetyl-alpha-D-glucosamine <=> Undecaprenyl-diphospho-N-acetylmuramoyl-(N-acetylglucosamine)-L-alanyl-gamma-D-glutamyl-L-lysyl-D-alanyl-D-alanine + UDP (R05662, EC 2.4.1.227). Catalysed by UDP-N-acetylglucosamine--N-acetylmuramyl-(pentapeptide) pyrophosphoryl-undecaprenol N-acetylglucosamine transferase: Geoth_3713.
- XTP <=> Xanthosine 5'-phosphate. XTP + H2O <=> Xanthosine 5'-phosphate + Diphosphate (R02720, EC 3.6.1.66). Catalysed by XTP/dITP diphosphohydrolase: Geoth_0976.
- Pantetheine <=> Pantetheine 4'-phosphate. ATP + Pantetheine <=> ADP + Pantetheine 4'-phosphate (R02971, EC 2.7.1.33). Catalysed by type III pantothenate kinase: Geoth_0086.
- 3-Mercaptolactate <=> Mercaptopyruvate. 3-Mercaptolactate + NAD+ <=> Mercaptopyruvate + NADH + H+ (R03104, EC 1.1.1.27). Catalysed by L-lactate dehydrogenase: Geoth_3351.
- UDP-N-acetylmuramoyl-L-alanine <=> UDP-N-acetylmuramate. ATP + UDP-N-acetylmuramate + L-Alanine <=> ADP + Orthophosphate + UDP-N-acetylmuramoyl-L-alanine (R03193, EC 6.3.2.8). Catalysed by UDP-N-acetylmuramate--alanine ligase: Geoth_0846.
- O-Acetyl-L-homoserine <=> L-Cystathionine. O-Acetyl-L-homoserine + L-Cysteine <=> L-Cystathionine + Acetate (R03217, EC 2.5.1.48). Catalysed by cystathionine gamma-synthase: Geoth_3010.
- 4-Trimethylammoniobutanal <=> 4-Trimethylammoniobutanoate. 4-Trimethylammoniobutanal + NAD+ + H2O <=> 4-Trimethylammoniobutanoate + NADH + H+ (R03283, EC 1.2.1.3). Catalysed by aldehyde dehydrogenase (NAD+): Geoth_1583, Geoth_2974.
- 3-Hydroxyphenylacetate <=> 3,4-Dihydroxyphenylacetate. 3-Hydroxyphenylacetate + Oxygen + NADH + H+ <=> 3,4-Dihydroxyphenylacetate + NAD+ + H2O (R03299, EC 1.14.14.9). Catalysed by 4-hydroxyphenylacetate 3-monooxygenase: Geoth_0530, Geoth_1671.
- 2',3'-Cyclic AMP <=> 3'-AMP. 2',3'-Cyclic AMP + H2O <=> 3'-AMP (R03537, EC 3.1.4.16). Catalysed by 2',3'-cyclic-nucleotide 2'-phosphodiesterase: Geoth_2622.
- 2',3'-Cyclic UMP <=> 3'-UMP. 2',3'-Cyclic UMP + H2O <=> 3'-UMP (R03538, EC 3.1.4.16). Catalysed by 2',3'-cyclic-nucleotide 2'-phosphodiesterase: Geoth_2622.
- Carbamate <=> Carbamoyl phosphate. ATP + Carbamate <=> ADP + Carbamoyl phosphate (R01395, EC 6.3.5.5). Catalysed by carbamoyl-phosphate synthase large subunit: Geoth_2771, Geoth_3068; carbamoyl-phosphate synthase small subunit: Geoth_2772, Geoth_3069.
- D-Allose 6-phosphate <=> D-Allulose 6-phosphate (R09030, EC 5.3.1.6). Catalysed by ribose 5-phosphate isomerase B: Geoth_3815.
- L-Selenocysteine <=> L-Alanine + Hydrogen selenide. L-Selenocysteine + Reduced acceptor <=> Hydrogen selenide + L-Alanine + Acceptor (R03599, EC 4.4.1.16). Catalysed by cysteine desulfurase / selenocysteine lyase: Geoth_0575.
- Phylloquinone <=> Phylloquinol. Phylloquinone + NADH + H+ <=> Phylloquinol + NAD+ (R03816, EC 1.6.5.2). Catalysed by NAD(P)H dehydrogenase (quinone): Geoth_3302; NAD(P)H dehydrogenase (quinone): Geoth_2428.
- Glutaminyl-tRNA <=> L-Glutamyl-tRNA(Gln). Glutaminyl-tRNA + L-Glutamate + Orthophosphate + ADP <=> L-Glutamyl-tRNA(Gln) + L-Glutamine + ATP + H2O (R03905, EC 6.3.5.7). Catalysed by aspartyl-tRNA(Asn)/glutamyl-tRNA(Gln) amidotransferase subunit A: Geoth_3588; aspartyl-tRNA(Asn)/glutamyl-tRNA(Gln) amidotransferase subunit B: Geoth_3587; aspartyl-tRNA(Asn)/glutamyl-tRNA(Gln) amidotransferase subunit C: Geoth_3589.
- L-Glutamyl-tRNA(Gln) <=> L-Glutamate. ATP + L-Glutamate + tRNA(Gln) <=> AMP + Diphosphate + L-Glutamyl-tRNA(Gln) (R03651, EC 6.1.1.24). Catalysed by nondiscriminating glutamyl-tRNA synthetase: Geoth_0107.
- 2',3'-Cyclic CMP <=> 3'-CMP. 2',3'-Cyclic CMP + H2O <=> 3'-CMP (R03929, EC 3.1.4.16). Catalysed by 2',3'-cyclic-nucleotide 2'-phosphodiesterase: Geoth_2622.
- 3-Hydroxyisovaleryl-CoA <=> 3-Methylcrotonyl-CoA. 3-Hydroxyisovaleryl-CoA <=> 3-Methylcrotonyl-CoA + H2O (R04137, EC 4.2.1.17). Catalysed by enoyl-CoA hydratase: Geoth_1581.
- alpha-D-Galactosyl-(1->4)-beta-D-galactosyl-(1->4)-beta-D-glucosyl-(1<->1)-ceramide <=> Lactosylceramide. alpha-D-Galactosyl-(1->4)-beta-D-galactosyl-(1->4)-beta-D-glucosyl-(1<->1)-ceramide + H2O <=> D-Galactose + Lactosylceramide (R03618, EC 3.2.1.22). Catalysed by alpha-galactosidase: Geoth_1518.
- (2S,3S)-3-Hydroxy-2-methylbutanoyl-CoA <=> 2-Methylbut-2-enoyl-CoA. (2S,3S)-3-Hydroxy-2-methylbutanoyl-CoA <=> 2-Methylbut-2-enoyl-CoA + H2O (R04204, EC 4.2.1.17). Catalysed by enoyl-CoA hydratase: Geoth_1581.
- 2-Methylbut-2-enoyl-CoA <=> (S)-2-Methylbutanoyl-CoA. (S)-2-Methylbutanoyl-CoA + Acceptor <=> 2-Methylbut-2-enoyl-CoA + Reduced acceptor (R03172, EC 1.3.8.1, 1.3.8.7). Catalysed by butyryl-CoA dehydrogenase: Geoth_3841; acyl-CoA dehydrogenase: Geoth_2581, Geoth_2891.
- 5-Hydroxyindoleacetaldehyde <=> 5-Hydroxyindoleacetate. 5-Hydroxyindoleacetaldehyde + NAD+ + H2O <=> 5-Hydroxyindoleacetate + H+ + NADH (R04903, EC 1.2.1.3). Catalysed by aldehyde dehydrogenase (NAD+): Geoth_1583, Geoth_2974.
- L-Selenocysteine <=> L-Selenocystathionine. O-Phosphorylhomoserine + L-Selenocysteine <=> L-Selenocystathionine + Orthophosphate (R04944, EC 2.5.1.48). Catalysed by cystathionine gamma-synthase: Geoth_3010.
- L-Selenocystathionine <=> Selenohomocysteine. L-Selenocystathionine + H2O <=> Selenohomocysteine + Ammonia + Pyruvate (R04941, EC 4.4.1.13). Catalysed by cysteine-S-conjugate beta-lyase: Geoth_3009; cysteine-S-conjugate beta-lyase: Geoth_0625.
- Selenohomocysteine <=> L-Selenomethionine. Selenohomocysteine + 5-Methyltetrahydropteroyltri-L-glutamate <=> L-Selenomethionine + Tetrahydropteroyltri-L-glutamate (R09365, EC 2.1.1.13). Catalysed by 5-methyltetrahydrofolate--homocysteine methyltransferase: Geoth_3105; methionine synthase / methylenetetrahydrofolate reductase (NADH): Geoth_3104.
- L-Selenomethionine <=> Methaneselenol. L-Selenomethionine + H2O <=> Methaneselenol + Ammonia + 2-Oxobutanoate (R04770, EC 4.4.1.11). Catalysed by methionine-gamma-lyase: Geoth_1557.
- L-Selenomethionine <=> Selenomethionyl-tRNA(Met). ATP + L-Selenomethionine + tRNA(Met) <=> AMP + Diphosphate + Selenomethionyl-tRNA(Met) (R04773, EC 6.1.1.10). Catalysed by methionyl-tRNA synthetase: Geoth_0053.
- L-Selenocysteine <=> L-Selenocystathionine. O-Succinyl-L-homoserine + L-Selenocysteine <=> L-Selenocystathionine + Succinate (R04946, EC 2.5.1.48). Catalysed by cystathionine gamma-synthase: Geoth_3010.
- 2',3'-Cyclic GMP <=> Guanosine 3'-phosphate. 2',3'-Cyclic GMP + H2O <=> Guanosine 3'-phosphate (R05135, EC 3.1.4.16). Catalysed by 2',3'-cyclic-nucleotide 2'-phosphodiesterase: Geoth_2622.
- trans-3-Chloroacrylic acid <=> trans-3-Chloroallyl aldehyde. trans-3-Chloroallyl aldehyde + H2O <=> trans-3-Chloroacrylic acid + 2 H+ (R05237, EC 1.2.1.3). Catalysed by aldehyde dehydrogenase (NAD+): Geoth_1583, Geoth_2974.
- trans-3-Chloroallyl aldehyde <=> trans-3-Chloro-2-propene-1-ol. trans-3-Chloro-2-propene-1-ol + NAD+ <=> trans-3-Chloroallyl aldehyde + NADH + H+ (R05233, EC 1.1.1.1). Catalysed by acetaldehyde dehydrogenase / alcohol dehydrogenase: Geoth_3897; alcohol dehydrogenase, propanol-preferring: Geoth_2925, Geoth_3108, Geoth_3823.
- cis-3-Chloroacrylic acid <=> cis-3-Chloroallyl aldehyde. cis-3-Chloroallyl aldehyde + H2O <=> cis-3-Chloroacrylic acid + 2 H+ (R05238, EC 1.2.1.3). Catalysed by aldehyde dehydrogenase (NAD+): Geoth_1583, Geoth_2974.
- cis-3-Chloroallyl aldehyde <=> cis-3-Chloro-2-propene-1-ol. cis-3-Chloro-2-propene-1-ol + NAD+ <=> cis-3-Chloroallyl aldehyde + NADH + H+ (R05234, EC 1.1.1.1). Catalysed by acetaldehyde dehydrogenase / alcohol dehydrogenase: Geoth_3897; alcohol dehydrogenase, propanol-preferring: Geoth_2925, Geoth_3108, Geoth_3823.
- Chloroacetic acid <=> Chloroacetaldehyde. Chloroacetaldehyde + NAD+ + H2O <=> Chloroacetic acid + NADH + H+ (R05286, EC 1.2.1.3). Catalysed by aldehyde dehydrogenase (NAD+): Geoth_1583, Geoth_2974.
- Adipyl-CoA <=> 5-Carboxy-2-pentenoyl-CoA. Adipyl-CoA + FAD <=> 5-Carboxy-2-pentenoyl-CoA + FADH2 (R06943, EC 1.3.99.-). Catalysed by acyl-CoA dehydrogenase: Geoth_2346.
- 4-Chlorocatechol <=> 5-Chloro-2-hydroxymuconic semialdehyde. 4-Chlorocatechol + Oxygen <=> 5-Chloro-2-hydroxymuconic semialdehyde (R05406, EC 1.13.11.2). Catalysed by catechol 2,3-dioxygenase: Geoth_1675; catechol 2,3-dioxygenase: Geoth_3227.
- (R,R)-Tartaric acid <=> 2-Hydroxy-3-oxosuccinate. (R,R)-Tartaric acid + NAD+ <=> 2-Hydroxy-3-oxosuccinate + NADH + H+ (R06180, EC 1.1.1.93). Catalysed by tartrate dehydrogenase/decarboxylase / D-malate dehydrogenase: Geoth_3881.
- scyllo-Inositol <=> 2,4,6/3,5-Pentahydroxycyclohexanone. scyllo-Inositol + NADP+ <=> 2,4,6/3,5-Pentahydroxycyclohexanone + NADPH + H+ (R09954, EC 1.1.1.-). Catalysed by scyllo-inositol 2-dehydrogenase (NADP+): Geoth_0236.
- Propan-2-ol <=> Acetone. Propan-2-ol + NAD+ <=> Acetone + NADH + H+ (R10703, EC 1.1.1.-). Catalysed by alcohol dehydrogenase: Geoth_3237.
- Propane-1,2-diol <=> Hydroxyacetone. Propane-1,2-diol + NAD+ <=> Hydroxyacetone + NADH + H+ (R10717, EC 1.1.1.6). Catalysed by glycerol dehydrogenase: Geoth_2976.
- (S)-2-Aminobutanoate <=> 2-Oxobutanoate. (S)-2-Aminobutanoate + 2-Oxoglutarate <=> 2-Oxobutanoate + L-Glutamate (R10991, EC 2.6.1.42). Catalysed by branched-chain amino acid aminotransferase: Geoth_0978.
- Isomaltose <=> D-Glucose. Isomaltose + H2O <=> alpha-D-Glucose + D-Glucose (R01718, EC 3.2.1.10). Catalysed by oligo-1,6-glucosidase: Geoth_2953, Geoth_3290.
- Acyl-[acyl-carrier protein] <=> Acyl phosphate. Acyl-[acyl-carrier protein] + Orthophosphate <=> Acyl phosphate + Acyl-carrier protein (R12240, EC 2.3.1.274). Catalysed by phosphate acyltransferase: Geoth_2734.
- Acyl-[acyl-carrier protein] + Malonyl-[acyl-carrier protein] <=> 3-Oxoacyl-[acyl-carrier protein] + CO2 + Acyl-carrier protein (R02768, EC 2.3.1.179). Catalysed by 3-oxoacyl-[acyl-carrier-protein] synthase II: Geoth_3060, Geoth_3619.

Other genes on the map:
- Geoth_3809: ATP synthase subunit a [K02108]
- Geoth_3807: ATP synthase F0, B subunit [K02109]
- Geoth_3808: ATP synthase subunit c [K02110]
- Geoth_3805: ATP synthase F1, alpha subunit [K02111; EC 7.1.2.2, 7.2.2.1]
- Geoth_3803: ATP synthase F1, beta subunit [K02112; EC 7.1.2.2, 7.2.2.1]
- Geoth_3806: ATP synthase F1, delta subunit [K02113]
- Geoth_3802: ATP synthase F1, epsilon subunit [K02114]
- Geoth_3804: ATP synthase gamma chain [K02115]
- Geoth_1725: cytochrome c oxidase subunit I [K02274; EC 7.1.1.9]
- Geoth_2833: cytochrome c oxidase, subunit I [K02274; EC 7.1.1.9]
- Geoth_1726: cytochrome c oxidase subunit II [K02275; EC 7.1.1.9]
- Geoth_2834: cytochrome c oxidase, subunit II [K02275; EC 7.1.1.9]
- Geoth_2832: Cytochrome-c oxidase [K02276; EC 7.1.1.9]
- Geoth_2831: cytochrome c oxidase, subunit IV [K02277; EC 7.1.1.9]
- Geoth_1392: Glucosamine-6-phosphate deaminase [K02564; EC 3.5.99.6]
- Geoth_0856: Peptidoglycan glycosyltransferase [K03693]
- Geoth_0611: NADH dehydrogenase (ubiquinone) [K03885; EC 1.6.5.9]
- Geoth_1479: Rieske (2Fe-2S) iron-sulfur domain protein [K03886; EC 7.1.1.8]
- Geoth_1480: Cytochrome b/b6 domain protein [K03887; EC 7.1.1.8]
- Geoth_1481: Cytochrome b/b6 domain protein [K03888; EC 7.1.1.8]
- Geoth_1503: penicillin-binding protein, 1A family [K05366; EC 2.4.99.28, 3.4.16.4]
- Geoth_0031: Serine-type D-Ala-D-Ala carboxypeptidase [K07258; EC 3.4.16.4]
- Geoth_1356: Serine-type D-Ala-D-Ala carboxypeptidase [K07258; EC 3.4.16.4]
- Geoth_1382: Serine-type D-Ala-D-Ala carboxypeptidase [K07258; EC 3.4.16.4]
- Geoth_1760: peptidase M15B and M15C DD-carboxypeptidase VanY/endolysin [K07260; EC 3.4.17.14]
- Geoth_2802: stage V sporulation protein D [K08384]
- Geoth_2803: Peptidoglycan glycosyltransferase [K08724]
- Geoth_3852: penicillin-binding protein, 1A family [K21464; EC 2.4.99.28, 3.4.16.4]
- Geoth_1221: penicillin-binding protein transpeptidase [K21465]
- Geoth_3131: 5-carboxymethyl-2-hydroxymuconate Delta-isomerase [K29029; EC 5.3.2.2]

Modules complete in this genome:
- Valine/isoleucine biosynthesis, pyruvate => valine / 2-oxobutanoate => isoleucine (M00019)
- Cysteine biosynthesis, serine => cysteine (M00021)
- Shikimate pathway, phosphoenolpyruvate + erythrose-4P => chorismate (M00022)
- Riboflavin biosynthesis, plants and bacteria, GTP => riboflavin/FMN/FAD (M00125)
- Tetrahydrofolate biosynthesis, GTP => THF (M00126)
- Histidine biosynthesis, PRPP => histidine (M00026)
- Ornithine biosynthesis, glutamate => ornithine (M00028)
- Pyrimidine degradation, uracil => beta-alanine, thymine => 3-aminoisobutanoate (M00046)
- De novo purine biosynthesis, PRPP + glutamine => IMP (M00048)
- Adenine ribonucleotide biosynthesis, IMP => ADP,ATP (M00049)
- Guanine ribonucleotide biosynthesis, IMP => GDP,GTP (M00050)
- Pyrimidine ribonucleotide biosynthesis, UMP => UDP/UTP,CDP/CTP (M00052)
- Deoxyribonucleotide biosynthesis, ADP/GDP/CDP/UDP => dATP/dGTP/dCTP/dUTP (M00053)
- beta-Oxidation, acyl-CoA synthesis (M00086)
- Polyamine biosynthesis, arginine => agmatine => putrescine => spermidine (M00133)
- C1-unit interconversion, prokaryotes (M00140)
- Formaldehyde assimilation, ribulose monophosphate pathway (M00345)
- Citrate cycle, first carbon oxidation, oxaloacetate => 2-oxoglutarate (M00010)
- Citrate cycle, second carbon oxidation, 2-oxoglutarate => oxaloacetate (M00011)
- Glyoxylate cycle (M00012)
- Glycolysis, core module involving three-carbon compounds (M00002)
- Gluconeogenesis, oxaloacetate => fructose-6P (M00003)
- PRPP biosynthesis, ribose-5P => PRPP (M00005)
- Glycolysis (Embden-Meyerhof pathway), glucose => pyruvate (M00001)
- NAD biosynthesis, aspartate => quinolinate => NAD (M00115)
- Menaquinone biosynthesis, chorismate (+ polyprenyl-PP) => menaquinol (M00116)
- Pantothenate biosynthesis, valine/L-aspartate => pantothenate (M00119)
- Lysine biosynthesis, acetyl-DAP pathway, aspartate => lysine (M00525)
- Pentose phosphate pathway, non-oxidative phase, fructose-6P => ribose-5P (M00007)
- Citrate cycle (TCA cycle, Krebs cycle) (M00009)
- Proline biosynthesis, glutamate => proline (M00015)
- Methionine biosynthesis, aspartate => homoserine => methionine (M00017)
- Threonine biosynthesis, aspartate => homoserine => threonine (M00018)
- Coenzyme A biosynthesis, pantothenate => CoA (M00120)
- Cobalamin biosynthesis, cobyrinate a,c-diamide => cobalamin (M00122)
- Biotin biosynthesis, pimeloyl-ACP/CoA => biotin (M00123)
- Cytochrome bc1 complex respiratory unit (M00151)
- Cytochrome c oxidase, prokaryotes (M00155)
- UDP-Glc biosynthesis, Glc => UDP-Glc (M00549)
- Glycine cleavage system (M00621)
- Galactose degradation, Leloir pathway, galactose => alpha-D-glucose-1P (M00632)
- Cytochrome aa3-600 menaquinol oxidase (M00416)
- UDP-Gal biosynthesis, Gal => UDP-Gal (M00554)
- Isoleucine biosynthesis, threonine => 2-oxobutanoate => isoleucine (M00570)
- Catechol meta-cleavage, catechol => acetyl-CoA / 4-methylcatechol => propanoyl-CoA (M00569)
- F-type ATPase, prokaryotes and chloroplasts (M00157)
- Phosphate acetyltransferase-acetate kinase pathway, acetyl-CoA => acetate (M00579)
- Leucine biosynthesis, 2-oxoisovalerate => 2-oxoisocaproate (M00432)
- Fatty acid biosynthesis, initiation (M00082)
- Fatty acid biosynthesis, elongation (M00083)
- Pyruvate oxidation, pyruvate => acetyl-CoA (M00307)
- Cysteine biosynthesis, methionine => cysteine (M00609)
- beta-Oxidation (M00087)
- Phosphatidylethanolamine (PE) biosynthesis, PA => PS => PE (M00093)
- Arginine biosynthesis, ornithine => arginine (M00844)
- Siroheme biosynthesis, glutamyl-tRNA => siroheme (M00846)
- dTDP-L-Rha biosynthesis, Glc-1P => dTDP-L-Rha (M00793)
- Glycogen biosynthesis, glucose-1P => glycogen/starch (M00854)
- Lipoic acid biosynthesis, animals and bacteria, octanoyl-ACP => dihydrolipoyl-H => dihydrolipoyl-E2 (M00883)
- Molybdenum cofactor biosynthesis, GTP => molybdenum cofactor (M00880)
- Proline degradation, proline => glutamate (M00970)
- Proline metabolism (M00972)
- Heme biosynthesis, bacteria, glutamyl-tRNA => coproporphyrin III => heme (M00926)
- UDP-GlcNAc biosynthesis, prokaryotes, Fru-6P => UDP-GlcNAc (M00909)
- Pyridoxal phosphate biosynthesis, R5P + glyceraldehyde-3P + glutamine => pyridoxal-P (M00916)
- Thiamine salvage pathway, HMP/HET => TMP (M00899)
- UDP-MurNAc biosynthesis, Fru-6P => UDP-MurNAc (M00995)
- PreQ1 biosynthesis, GTP => 7-Aminomethyl-7-deazaguanine (M00988)
- UDP-GlcA/GalA biosynthesis, UDP-Glc => UDP-GlcA => UDP-GalA (M00999)
- UDP-ManNAcA biosynthesis, UDP-GlcNAc => UDP-ManNAcA (M01014)
- GDP-Man biosynthesis, Fru-6P => GDP-Man (M01000)
